44742.4 (emmamglass/ProbioticsAndWomensHealth): One carbon pool by folate
Organism: Desulfovibrio fairfieldensis
9 reactions and 9 genes.
The model file names no subsystems; reactions are grouped by the subsystem or pathway that their identifiers have in BiGG, VMH, KEGG or MetaCyc, so a group may be only a fragment of its pathway.
Identifiers like dfi:AXF13_10605 are KEGG genes, often of other species, which seem to stand in for this genome's matching genes.

- 5-Formyltetrahydrofolate + H+ => 5-10-Methenyltetrahydrofolate + H2O in the cytosol. RXN-6321 (EC 2.1.2.10), encoded by dfi:AXF13_10605.
- 10-Formyltetrahydrofolate + H+ <=> H2O + 5-10-Methenyltetrahydrofolate in the cytosol. Methenyltetrahydrofolate Cyclohydrolase (EC 3.5.4.9), encoded by dfi:AXF13_15045 or dpg:DESPIGER_0966.
- NADPH + 5-10-Methenyltetrahydrofolate <=> NADP + 5-10-Methylenetetrahydrofolate in the cytosol. Methylenetetrahydrofolate Dehydrogenase (Nadp+) (EC 1.5.1.5), encoded by dfi:AXF13_15045 or dpg:DESPIGER_0966.
- NADH + H+ + 5-10-Methylenetetrahydrofolate <=> 5-Methyltetrahydrofolate + NAD in the cytosol. 5-Methyltetrahydrofolate:Nad+ Oxidoreductase (EC 1.5.1.20), encoded by dfi:AXF13_11440 or bbar:RHAL1_02630.
- NADPH + H+ + 5-10-Methylenetetrahydrofolate <=> NADP + 5-Methyltetrahydrofolate in the cytosol. 5,10-methylenetetrahydrofolate reductase (FADH)-(NADP) (EC 1.5.1.20), encoded by dfi:AXF13_11440 or bbar:RHAL1_02630.
- 2 H+ + Tetrahydrofolate + N-Formyl-GAR <=> H2O + 5-10-Methenyltetrahydrofolate + GAR in the cytosol. N2-Formyl-N1-(5-phospho-D-ribosyl)glycinamide formyltransferase (EC 2.1.2.2), encoded by dfi:AXF13_12845.
- ATP + 5-Formyltetrahydrofolate => ADP + Phosphate + 5-10-Methenyltetrahydrofolate in the cytosol. 5-Formyltetrahydrofolate Cyclo-Ligase (EC 6.3.3.2), encoded by dfi:AXF13_08865.
- L-Methionyl-tRNA + 10-Formyltetrahydrofolate <=> N-Formylmethionyl-tRNA + H+ + Tetrahydrofolate in the cytosol. 10-Formyltetrahydrofolate:L-methionyl-tRNA N-formyltransferase (EC 2.1.2.9), encoded by exm:U719_10860 or dfi:AXF13_13675.
- ATP + Formate + Tetrahydrofolate <=> ADP + Phosphate + 10-Formyltetrahydrofolate in the cytosol. Formate--Tetrahydrofolate Ligase (EC 6.3.4.3), encoded by dpg:DESPIGER_0966.

Genes: dfi:AXF13_10605, dfi:AXF13_15045, dpg:DESPIGER_0966, exm:U719_10860, dfi:AXF13_13675, dfi:AXF13_12845, dfi:AXF13_08865, dfi:AXF13_11440, bbar:RHAL1_02630